acAMD-2 (celawson87/reverseEcology): Pantothenate and CoA biosynthesis
Organism: an organism or community that the file does not name
6 reactions and 5 genes.
The model file names no subsystems; reactions are grouped by the subsystem or pathway that their identifiers have in BiGG, VMH, KEGG or MetaCyc, so a group may be only a fragment of its pathway.

- ATP + PAN ⇌ ADP + 4-phosphopantothenate in the cytosol. ATP:pantothenate 4'-phosphotransferase (EC 2.7.1.33), encoded by acAMD-2_CDS_574.
- CoA + apo-ACP ⇌ Adenosine 3-5-bisphosphate + ACP in the cytosol. CoA:apo-[acyl-carrier-protein] pantetheinephosphotransferase (EC 2.7.8.-, 2.7.8.7), encoded by acAMD-2_CDS_689.
- NADPH + H+ + ALCTT ⇌ NADP + 2,3-Dihydroxy-isovalerate in the cytosol. 2,3-Dihydroxy-3-methylbutanoate:NADP+ oxidoreductase (isomerizing) (EC 1.1.1.86), encoded by acAMD-2_CDS_169.
- 2,3-Dihydroxy-isovalerate → H2O + 3-Methyl-2-oxobutanoate in the cytosol. 2,3-Dihydroxy-3-methylbutanoate hydro-lyase (EC 4.2.1.9), encoded by acAMD-2_CDS_173.
- ATP + Phosphopantetheine ⇌ PPi + Dephospho-CoA in the cytosol. ATP:pantetheine-4'-phosphate adenylyltransferase (EC 2.7.7.3), encoded by acAMD-2_CDS_251.
- NADP + Pantoate ⇌ NADPH + H+ + 2-Dehydropantoate in the cytosol. Pantoate NADP 2 oxidoreductase (EC 1.1.1.169), encoded by acAMD-2_CDS_169.

Genes: acAMD-2_CDS_173, acAMD-2_CDS_574, acAMD-2_CDS_689, acAMD-2_CDS_169, acAMD-2_CDS_251